2016_01_18_meoh_models (marichards/methanococcus): Reactions with no subsystem
Organism: an organism or community that the file does not name
37 reactions and 27 genes.

1. R-Tartrate hydro-lyase (rxn00245[c0]), EC 4.2.1.32, 4.2.1.81
   Tartrate -> H2O + Oxaloacetate  (cytosol)
   Genes: mmp1548 or mmp0130

2. Malonyl-CoA:pyruvate carboxyltransferase (rxn00258[c0]), EC 2.1.3.1
   Acetyl-CoA + Oxaloacetate -> Pyruvate + Malonyl-CoA  (cytosol)

3. isochorismate:2-oxoglutarate:cyclodienyltransferase(decarboxylating, (rxn04675[c0]), EC 2.5.1.64, 4.1.1.71, 4.1.3.-
   CO2 + Pyruvate + SHCHC -> H+ + 2-Oxoglutarate + Isochorismate  (cytosol)

4. dTDP-4-amino-4,6-dideoxy-D-glucose:2-oxoglutarate aminotransferase (rxn01999[c0]), EC 2.6.1.33
   2-Oxoglutarate + dTDP-4-amino-4,6-dideoxy-D-glucose <-> L-Glutamate + dTDP-4-oxo-6-deoxy-D-glucose  (cytosol)
   Genes: mmp0351

5. LL-2,6-diaminoheptanedioate:2-Oxoglutarate aminotransferase (rxn07741[c0]), EC 4.2.1.-
   H+ + H2O + L-Glutamate + tetrahydrodipicolinate <-> 2-Oxoglutarate + LL-2,6-Diaminopimelate  (cytosol)
   Genes: mmp1527

6. Citramalate_synthase (rxn05109[c0]), EC 2.3.3.-, 2.3.1.182
   Acetyl-CoA + H2O + Pyruvate -> H+ + CoA + Citramalate  (cytosol)
   Genes: mmp1018

7. (R)-2-Methylmalate hydro-lyase (rxn02749[c0]), EC 4.2.1.35
   Citramalate <-> H2O + Citraconate  (cytosol)
   Genes: mmp1149

8. Isopropylmalate_isomerase (rxn02751[c0])
   2 H+ + H2O + Citraconate <-> H2 + D-erythro-3-Methylmalate  (cytosol)
   Genes: mmp1480

9. Methylmalate_dehydrogenase (rxn00735[c0]), EC 1.1.1.85
   NAD + H2 + D-erythro-3-Methylmalate <-> 2 H+ + CO2 + NADH + 2-Oxobutyrate  (cytosol)
   Genes: mmp0539

10. 2-aceto-2-hydroxybutanoate synthase (rxn08043[c0]), EC 4.1.3.18
   H+ + Pyruvate + 2-Oxobutyrate -> CO2 + 2-Aceto-2-hydroxybutanoate  (cytosol)
   Genes: mmp0650 or mmp0651

11. ketol-acid reductoisomerase (2-Acetolactate) (rxn08764[c0]), EC 1.1.1.86
   H+ + NADPH + 2-Aceto-2-hydroxybutanoate <-> NADP + 2,3-Dihydroxy-3-methylvalerate  (cytosol)
   Genes: mmp0654

12. Carbon monoxide dehydrogenase (CODH)
   3 H+ + CO2 + Reducedferredoxin <-> H2O + Oxidizedferredoxin + 0.5 H2 + CO  (cytosol)
   Genes: mmp0979 and mmp0980 and mmp0981 and mmp0982 and mmp0983 and mmp0984 and mmp0985

13. Acetyl-CoA synthase (ACS), EC 6.2.1.1
   CoA + 5-Methyl-H4MPT + 0.5 H2 + CO <-> H+ + Acetyl-CoA + H4MPT  (cytosol)
   Genes: mmp0979 and mmp0980 and mmp0981 and mmp0982 and mmp0983 and mmp0984 and mmp0985

14. b-ketoacyl synthetase (n-C14:0) (rxn05744[c0]), EC 2.3.1.41
   17 H+ + Acetyl-CoA + 12 NADPH + 6 Malonyl-CoA -> 6 CO2 + 7 CoA + 5 H2O + 12 NADP + Myristic acid  (cytosol)

15. fatty acid synthase (n-C16:0) (rxn09433[c0]), EC 2.3.1.85
   3 H+ + 2 NADPH + Myristic acid + Malonyl-CoA -> CO2 + CoA + H2O + 2 NADP + Palmitate  (cytosol)

16. fatty acid synthase (n-C18:0) (rxn09429[c0]), EC 2.3.1.85
   3 H+ + 2 NADPH + Palmitate + Malonyl-CoA -> CO2 + CoA + H2O + 2 NADP + ocdca  (cytosol)

17. acyl-[acyl-carrier-protein] synthetase  (n-C18:0) (rxn08019[c0]), EC 6.2.1.20
   H+ + ATP + ocdca + ACP -> PPi + AMP + Octadecanoyl-ACP  (cytosol)

18. C180SN (rxn10954[c0])
   7 CO2 + 8 H2O + 16 NADP + 7 ACP + Octadecanoyl-ACP -> 23 H+ + 16 NADPH + 7 Malonyl-acyl-carrierprotein- + Acetoacetyl-ACP  (cytosol)

19. beta-ketoacyl-ACP synthase (2) (rxn08766[c0]), EC 2.3.1.180
   CO2 + CoA + Acetoacetyl-ACP -> H+ + Acetyl-CoA + Malonyl-acyl-carrierprotein-  (cytosol)
   Genes: mmp1211

20. Dihydromethanopterin reductase (rxn02430[c0]), EC 1.5.1.47
   H+ + NADPH + 7,8-Dihydromethanopterin <-> NADP + H4MPT  (cytosol)

21. (S)-Malate:NADP+ oxidoreductase (rxn00249[c0]), EC 1.1.1.82
   H+ + NADPH + Oxaloacetate -> NADP + L-Malate  (cytosol)
   Genes: mmp0645

22. 2-Oxo-4-methyl-3-carboxypentanoate decarboxylation (rxn01208[c0])
   H+ + 2-isopropyl-3-oxosuccinate -> CO2 + 4MOP  (cytosol)

23. Hexaprenyl-pyrophosphate-synthase (rxn13477[c0]), EC 2.5.1.83
   3 PPi + all-trans-Hexaprenyl diphosphate -> 3 Isopentenyldiphosphate + Farnesyldiphosphate  (cytosol)

24. (S)-3-methyl-2-oxopentanoate:NAD+ 2-oxidoreductase (rxn02269[c0]), EC 1.2.1.25
   CoA + NAD + 3MOP -> CO2 + NADH + 2-Methylbutyryl-CoA  (cytosol)
   Genes: mmp1259

25. ATP:nucleoside-phosphate phosphotransferase (rxn00119[c0]), EC 2.7.4.4, 2.7.4.14, 2.7.4.22, 2.7.4.-
   ATP + UMP -> ADP + UDP  (cytosol)
   Genes: mmp0385

26. 5'-Inosinate phosphoribohydrolase (rxn00833[c0]), EC 3.2.2.12
   ribose-5-phosphate + HYXN -> H2O + IMP  (cytosol)

27. 2,3-diketo-5-methylthio-1-phosphopentane degradation reaction (rxn08349[c0])
   3 H2O + 2 NAD + 2,3-diketo5-methylthio-1-phosphopentane -> 5 H+ + Phosphate + Formate + 2 NADH + 4-methylthio 2-oxobutyrate  (cytosol)

28. rxn05023 (rxn05023[c0]), EC 3.1.2.-
   H2O + 1,4-Dihydroxy-2-naphthoyl-CoA -> H+ + CoA + 1-4-Dihydroxy-2-naphthoate  (cytosol)

29. L-Serine hydro-lyase (adding homocysteine) (rxn05909[c0]), EC 4.2.1.22
   H2S + L-Serine -> H2O + L-Cysteine  (cytosol)

30. Thiol:fumarate reductase (Tfr)
   Fumarate + CoM + HTP -> Succinate + CoM-S-S-CoB  (cytosol)
   Genes: mmp1277 and mmp1067

31. F420:NADP oxidoreductase (FNO)
   NADP + Reduced coenzyme F420 <-> H+ + NADPH + Coenzyme F420  (cytosol)
   Genes: mmp1550

32. UDP-N-acetyl-D-mannosamine:NAD+ 1-oxidoreductase (rxn02377[c0]), EC 1.1.1.-
   H2O + 2 NAD + UDP-N-acetyl-D-mannosamine <-> 3 H+ + 2 NADH + UDP-N-acetyl-D-mannosaminouronate  (cytosol)
   Genes: mmp0706

33. Pyruvaldehyde:NAD+ oxidoreductase (rxn00149[c0]), EC 1.2.1.22, 1.2.1.23
   H2O + NAD + 2-Oxopropanal -> 2 H+ + NADH + Pyruvate  (cytosol)

34. Pyruvaldehyde:NADP+ oxidoreductase (rxn00150[c0]), EC 1.2.1.49
   H2O + NADP + 2-Oxopropanal -> 2 H+ + NADPH + Pyruvate  (cytosol)

35. dCMP aminohydrolase (rxn01217[c0]), EC 3.5.4.12
   H+ + H2O + dCMP -> NH3 + dUMP  (cytosol)
   Genes: mmp1426

36. Methanol diffusion (rxn10570[c0])
   Methanol [extracellular space] <-> Methanol [cytosol]

37. Methanol: coenzyme M methyltransferase (rxn10568[c0]), EC 2.1.1.-, 2.1.1.90
   CoM + Methanol <-> H2O + Methyl CoM  (cytosol)

Genes: mmp1548, mmp0130, mmp0351, mmp1211, mmp1259, mmp0385, mmp1527, mmp1018, mmp1149, mmp1480, mmp0539, mmp0650, mmp0651, mmp0654, mmp0645, mmp1277, mmp1067, mmp0979, mmp0980, mmp0981, mmp0982, mmp0983, mmp0984, mmp0985, mmp1550, mmp0706, mmp1426